One subsystem of AGORA 1.03 Streptococcus constellatus subsp. pharyngis SK1060, a genome-scale metabolic model of Streptococcus constellatus subsp. pharyngis SK1060: 5 reactions and 5 genes.

1. 4-Hydroxy-L-threonine synthase, EC 4.2.3, 4.2.3.1
   Water + O-Phospho-4-hydroxy-L-threonine => 4-Hydroxy-L-threonine + hydrogenphosphate  (cytosol)
   Genes: g.23362.CDS.2181

2. Erythrose 4-phosphate dehydrogenase, EC 1.2.1.72
   D-Erythrose 4-phosphate + Water + Nicotinamide adenine dinucleotide <=> 4-Phospho-D-erythronate + 2 proton + Nicotinamide adenine dinucleotide - reduced  (cytosol)
   Genes: 1035184.3.peg.2175

3. Pyridoxamine Kinase, EC 2.7.1.35
   ATP + Pyridoxamine => ADP + proton + Pyridoxamine 5-phosphate  (cytosol)
   Genes: g.23362.CDS.365 or g.23362.CDS.856

4. Pyridoxal Kinase, EC 2.7.1.35
   ATP + Pyridoxal => ADP + proton + Pyridoxal 5-phosphate  (cytosol)
   Genes: 1035184.3.peg.1418

5. Pyridoxine Kinase, EC 2.7.1.35
   ATP + Pyridoxine => ADP + proton + Pyridoxine 5-phosphate  (cytosol)
   Genes: g.23362.CDS.365 or g.23362.CDS.856

Subsystem: Vitamin B6 metabolism